One subsystem of AGORA2 Vibrio campbellii HY01, a genome-scale metabolic model of Vibrio campbellii HY01, version 2.01: 5 reactions and 7 genes.

reaction | equation | compartment | EC | gene rule | PMID
5 carboxymethyl 2 hydroxymuconate delta isomerase | 5-Carboxymethyl-2-hydroxymuconate <=> 5-Carboxy-2-oxohept-3-enedioate | cytosol | 5.3.3.10 | Vibrio_campbellii_HY01__.RAST.CDS.3256 | -
prephenate dehydrogenase | NAD+ + Prephenate => 3-(4-hydroxyphenyl)pyruvate + CO2 + NADH | cytosol | 1.3.1.12 | Vibrio_campbellii_HY01__.RAST.CDS.4751 | -
4-Hydroxyphenylpyruvate:Oxygen Oxidoreductase | 3-(4-hydroxyphenyl)pyruvate + O2 => CO2 + homogentisate | cytosol | 1.13.11.27 | Vibrio_campbellii_HY01__.RAST.CDS.3402 or Vibrio_campbellii_HY01__.RAST.CDS.273 | -
Tyrosine Transaminase | 2-Oxoglutarate + L-tyrosine <=> 3-(4-hydroxyphenyl)pyruvate + L-glutamate | cytosol | 2.6.1.1, 2.6.1.5, 2.6.1.57, 2.6.1.9 | (Vibrio_campbellii_HY01__.RAST.CDS.3777 or Vibrio_campbellii_HY01__.RAST.CDS.2425) or (unknown gene and Vibrio_campbellii_HY01__.RAST.CDS.3572) | -
PrephenateNADP+ oxidoreductase(decarboxylating) | NADP+ + Prephenate => 3-(4-hydroxyphenyl)pyruvate + CO2 + NADPH | cytosol | 1.3.1.13 | Vibrio_campbellii_HY01__.RAST.CDS.4751 | -

Genes: Vibrio_campbellii_HY01__.RAST.CDS.3402, Vibrio_campbellii_HY01__.RAST.CDS.273, Vibrio_campbellii_HY01__.RAST.CDS.3256, Vibrio_campbellii_HY01__.RAST.CDS.4751, Vibrio_campbellii_HY01__.RAST.CDS.3777, Vibrio_campbellii_HY01__.RAST.CDS.2425, Vibrio_campbellii_HY01__.RAST.CDS.3572

Subsystem: Tyrosine metabolism